Transport, Outer Membrane Porin in Escherichia coli (genome 562.61702) (part 2 of 2)
Subsystem of BiGGr 562_61702, a genome-scale metabolic model of Escherichia coli (genome 562.61702). It holds 268 reactions and 9 genes.
The model file names no subsystems; reactions are grouped by the subsystem or pathway that their identifiers have in BiGG, VMH, KEGG or MetaCyc, so a group may be only a fragment of its pathway.

reaction | equation | compartment | EC | gene rule | PMID
N-Acetyl-D-glucosamine transport via diffusion (extracellular to periplasm) | N-acetyl-D-glucosamine [extracellular space] ⇌ N-acetyl-D-glucosamine [periplasm] | several | - | HBOKIJIA_00827 or HBOKIJIA_01546 or HBOKIJIA_02231 or HBOKIJIA_02931 | -
L-methionine transport via diffusion (extracellular to periplasm) | L-methionine [extracellular space] ⇌ L-methionine [periplasm] | several | - | HBOKIJIA_00827 or HBOKIJIA_01546 or HBOKIJIA_02231 or HBOKIJIA_02931 | -
mannitol transport via diffusion (extracellular to periplasm) | D-mannitol [extracellular space] ⇌ D-mannitol [periplasm] | several | - | HBOKIJIA_02231 or HBOKIJIA_02931 or HBOKIJIA_00827 or HBOKIJIA_01546 | -
glucose 6-phosphate transport via diffusion (extracellular to periplasm) | D-glucopyranose 6-phosphate(2-) [extracellular space] ⇌ D-glucopyranose 6-phosphate(2-) [periplasm] | several | - | HBOKIJIA_00827 or HBOKIJIA_01546 or HBOKIJIA_02231 or HBOKIJIA_02931 | -
sodium transport via diffusion (extracellular to periplasm) | sodium(1+) [extracellular space] ⇌ sodium(1+) [periplasm] | several | - | HBOKIJIA_00827 or HBOKIJIA_01546 or HBOKIJIA_02231 or HBOKIJIA_02931 | -
molybdate transport via diffusion (extracellular to periplasm) | molybdate [extracellular space] ⇌ molybdate [periplasm] | several | - | HBOKIJIA_00827 or HBOKIJIA_01546 or HBOKIJIA_02231 or HBOKIJIA_02931 | -
nickel transport via diffusion (extracellular to periplasm) | nickel(2+) [extracellular space] ⇌ nickel(2+) [periplasm] | several | - | HBOKIJIA_00827 or HBOKIJIA_01546 or HBOKIJIA_02231 or HBOKIJIA_02931 | -
Nicotinic acid transport via diffusion (extracellular to periplasm) | nicotinate [extracellular space] ⇌ nicotinate [periplasm] | several | - | HBOKIJIA_00827 or HBOKIJIA_01546 or HBOKIJIA_02231 or HBOKIJIA_02931 | -
ammonia transport via diffusion (extracellular to periplasm) | ammonium [extracellular space] ⇌ ammonium [periplasm] | several | - | HBOKIJIA_02231 or HBOKIJIA_02931 or HBOKIJIA_00827 or HBOKIJIA_01546 | -
hydrogen peroxide transport via diffusion (external) | hydrogen peroxide [extracellular space] ⇌ hydrogen peroxide [periplasm] | several | - | HBOKIJIA_00827 or HBOKIJIA_01546 or HBOKIJIA_02231 or HBOKIJIA_02931 | -
adenine transport via diffusion (extracellular to periplasm) | adenine [extracellular space] ⇌ adenine [periplasm] | several | - | HBOKIJIA_00827 or HBOKIJIA_01546 or HBOKIJIA_02231 or HBOKIJIA_02931 | -
arsenite transport via diffusion (extracellular to periplasm) | arsenite(3-) [extracellular space] ⇌ arsenite(3-) [periplasm] | several | - | HBOKIJIA_00827 or HBOKIJIA_01546 or HBOKIJIA_02231 or HBOKIJIA_02931 | -
agmatine transport via diffusion (extracellular to periplasm) | agmatinium(2+) [extracellular space] ⇌ agmatinium(2+) [periplasm] | several | - | HBOKIJIA_00827 or HBOKIJIA_01546 or HBOKIJIA_02231 or HBOKIJIA_02931 | -
L-alanine transport via diffusion (extracellular to periplasm) | L-alanine [extracellular space] ⇌ L-alanine [periplasm] | several | - | HBOKIJIA_00827 or HBOKIJIA_02231 or HBOKIJIA_02931 or HBOKIJIA_01546 | -
beta-alanine transport via diffusion (extracellular to periplasm) | beta-alanine [extracellular space] ⇌ beta-alanine [periplasm] | several | - | HBOKIJIA_00827 or HBOKIJIA_01546 or HBOKIJIA_02231 or HBOKIJIA_02931 | -
D-Alanine transport via diffusion (extracellular to periplasm) | D-alanine [extracellular space] ⇌ D-alanine [periplasm] | several | - | HBOKIJIA_00827 or HBOKIJIA_01546 or HBOKIJIA_02231 or HBOKIJIA_02931 | -
2-O-alpha-mannosyl-D-glycerate transport via diffusion (extracellular to periplasm) | 2-(alpha-D-mannosyl)-D-glycerate [extracellular space] ⇌ 2-(alpha-D-mannosyl)-D-glycerate [periplasm] | several | - | HBOKIJIA_00827 or HBOKIJIA_01546 or HBOKIJIA_02231 or HBOKIJIA_02931 | -
AMP transport via diffusion (extracellular to periplasm) | adenosine 5'-monophosphate(2-) [extracellular space] ⇌ adenosine 5'-monophosphate(2-) [periplasm] | several | - | HBOKIJIA_02931 or HBOKIJIA_00827 or HBOKIJIA_01546 or HBOKIJIA_02231 | -
D-fructuronate transport via diffusion (extracellular) | D-fructofuranuronate [extracellular space] ⇌ D-fructofuranuronate [periplasm] | several | - | HBOKIJIA_00827 or HBOKIJIA_01546 or HBOKIJIA_02231 or HBOKIJIA_02931 | -
L-arabinose transport via diffusion (extracellular to periplasm) | aldehydo-L-arabinose [extracellular space] ⇌ aldehydo-L-arabinose [periplasm] | several | - | HBOKIJIA_00827 or HBOKIJIA_01546 or HBOKIJIA_02231 or HBOKIJIA_02931 | -
L-arginine transport via diffusion (extracellular to periplasm) | L-argininium(1+) [extracellular space] ⇌ L-argininium(1+) [periplasm] | several | - | HBOKIJIA_00827 or HBOKIJIA_01546 or HBOKIJIA_02231 or HBOKIJIA_02931 | -
L-ascorbate transport via diffusion (extracellular to periplasm) | L-ascorbic acid [extracellular space] ⇌ L-ascorbic acid [periplasm] | several | - | HBOKIJIA_00827 or HBOKIJIA_01546 or HBOKIJIA_02231 or HBOKIJIA_02931 | -
D-glycerate transport via diffusion (extracellular to periplasm) | D-glycerate [extracellular space] ⇌ D-glycerate [periplasm] | several | - | HBOKIJIA_00827 or HBOKIJIA_01546 or HBOKIJIA_02231 or HBOKIJIA_02931 | -
Butyrate transport via diffusion (extracellular to periplasm) | butyrate [extracellular space] ⇌ butyrate [periplasm] | several | - | HBOKIJIA_00827 or HBOKIJIA_01546 or HBOKIJIA_02231 or HBOKIJIA_02931 | -
choline transport via diffusion (extracellular to periplasm) | choline [extracellular space] ⇌ choline [periplasm] | several | - | HBOKIJIA_00827 or HBOKIJIA_01546 or HBOKIJIA_02231 or HBOKIJIA_02931 | -
S-methyl-L-methionine transport via diffusion (extracellular to periplasm) | S-methyl-L-methionine [extracellular space] ⇌ S-methyl-L-methionine [periplasm] | several | - | HBOKIJIA_00827 or HBOKIJIA_01546 or HBOKIJIA_02231 or HBOKIJIA_02931 | -
iron (III) transport via diffusion (extracellular to periplasm) | iron(3+) [extracellular space] ⇌ iron(3+) [periplasm] | several | - | HBOKIJIA_00827 or HBOKIJIA_01546 or HBOKIJIA_02231 or HBOKIJIA_02931 | -
magnesium (Mg+2) transport via diffusion (extracellular to periplasm) | magnesium(2+) [extracellular space] ⇌ magnesium(2+) [periplasm] | several | - | HBOKIJIA_00827 or HBOKIJIA_01546 or HBOKIJIA_02231 or HBOKIJIA_02931 | -
zinc (Zn+2) transport via diffusion (extracellular to periplasm) | zinc(2+) [extracellular space] ⇌ zinc(2+) [periplasm] | several | - | HBOKIJIA_00827 or HBOKIJIA_01546 or HBOKIJIA_02231 or HBOKIJIA_02931 | -
cadmium (Cd+2) transport via diffusion (extracellular to periplasm) | cadmium(2+) [extracellular space] ⇌ cadmium(2+) [periplasm] | several | - | HBOKIJIA_00827 or HBOKIJIA_01546 or HBOKIJIA_02231 or HBOKIJIA_02931 | -
CO2 transport via diffusion (extracellular to periplasm) | carbon dioxide [extracellular space] ⇌ carbon dioxide [periplasm] | several | - | HBOKIJIA_00827 or HBOKIJIA_01546 or HBOKIJIA_02231 or HBOKIJIA_02931 | -
L-carnitine transport via diffusion (extracellular to periplasm) | (R)-carnitine [extracellular space] ⇌ (R)-carnitine [periplasm] | several | - | HBOKIJIA_00827 or HBOKIJIA_01546 or HBOKIJIA_02231 or HBOKIJIA_02931 | -
cobalt (Co+2) transport via diffusion (extracellular to periplasm) | cobalt(2+) [extracellular space] ⇌ cobalt(2+) [periplasm] | several | - | HBOKIJIA_00827 or HBOKIJIA_01546 or HBOKIJIA_02231 or HBOKIJIA_02931 | -
deoxyinosine transport via diffusion (extracellular to periplasm) | 2'-deoxyinosine [extracellular space] ⇌ 2'-deoxyinosine [periplasm] | several | - | HBOKIJIA_00827 or HBOKIJIA_01546 or HBOKIJIA_02231 or HBOKIJIA_02931 | -
dIMP transport via diffusion (extracellular to periplasm) | 2'-deoxyinosine 5'-phosphate(2-) [extracellular space] ⇌ 2'-deoxyinosine 5'-phosphate(2-) [periplasm] | several | - | HBOKIJIA_00827 or HBOKIJIA_01546 or HBOKIJIA_02231 or HBOKIJIA_02931 | -
Dimethyl sulfide transport via diffusion (extracellular to periplasm) | dimethyl sulfide [extracellular space] ⇌ dimethyl sulfide [periplasm] | several | - | HBOKIJIA_00827 or HBOKIJIA_01546 or HBOKIJIA_02231 or HBOKIJIA_02931 | -
cytosine transport via diffusion (extracellular to periplasm) | cytosine [extracellular space] ⇌ cytosine [periplasm] | several | - | HBOKIJIA_00827 or HBOKIJIA_01546 or HBOKIJIA_02231 or HBOKIJIA_02931 | -
Cyanate transport via diffusion (extracellular to periplasm) | cyanate [extracellular space] ⇌ cyanate [periplasm] | several | - | HBOKIJIA_02931 or HBOKIJIA_00827 or HBOKIJIA_01546 or HBOKIJIA_02231 | -
mercury (Hg+2) transport via diffusion (extracellular to periplasm) | mercury(2+) [extracellular space] ⇌ mercury(2+) [periplasm] | several | - | HBOKIJIA_00827 or HBOKIJIA_01546 or HBOKIJIA_02231 or HBOKIJIA_02931 | -
xanthosine transport via diffusion (extracellular to periplasm) | xanthosine [extracellular space] ⇌ xanthosine [periplasm] | several | - | HBOKIJIA_00827 or HBOKIJIA_01546 or HBOKIJIA_02231 or HBOKIJIA_02931 | -
L-cysteine transport via diffusion (extracellular to periplasm) | L-cysteine zwitterion [extracellular space] ⇌ L-cysteine zwitterion [periplasm] | several | - | HBOKIJIA_00827 or HBOKIJIA_01546 or HBOKIJIA_02231 or HBOKIJIA_02931 | -
cytidine transport via diffusion (extracellular to periplasm) | cytidine [extracellular space] ⇌ cytidine [periplasm] | several | - | HBOKIJIA_00827 or HBOKIJIA_01546 or HBOKIJIA_02231 or HBOKIJIA_02931 | -
Dihydroxyacetone transport via diffusion (extracellular to periplasm) | dihydroxyacetone [extracellular space] ⇌ dihydroxyacetone [periplasm] | several | - | HBOKIJIA_00827 or HBOKIJIA_01546 or HBOKIJIA_02231 or HBOKIJIA_02931 | -
ethanol transport via diffusion (extracellular to periplasm) | ethanol [extracellular space] ⇌ ethanol [periplasm] | several | - | HBOKIJIA_00827 or HBOKIJIA_01546 or HBOKIJIA_02231 or HBOKIJIA_02931 | -
Decanoate transport via diffusion (extracellular to periplasm) | decanoate [extracellular space] ⇌ decanoate [periplasm] | several | - | HBOKIJIA_00827 or HBOKIJIA_01546 or HBOKIJIA_02231 or HBOKIJIA_02931 | -
acetoacetate transport via diffusion (extracellular to periplasm) | acetoacetate [extracellular space] ⇌ acetoacetate [periplasm] | several | - | HBOKIJIA_00827 or HBOKIJIA_01546 or HBOKIJIA_02231 or HBOKIJIA_02931 | -
deoxyguanosine transport via diffusion (extracellular to periplasm) | 2'-deoxyguanosine [extracellular space] ⇌ 2'-deoxyguanosine [periplasm] | several | - | HBOKIJIA_00827 or HBOKIJIA_01546 or HBOKIJIA_02231 or HBOKIJIA_02931 | -
h2s transport via diffusion (extracellular to periplasm) | hydrogen sulfide [extracellular space] ⇌ hydrogen sulfide [periplasm] | several | - | HBOKIJIA_02231 or HBOKIJIA_02931 or HBOKIJIA_00827 or HBOKIJIA_01546 | -
tyramine transport via diffusion (extracellular to periplasm) | tyraminium [extracellular space] ⇌ tyraminium [periplasm] | several | - | HBOKIJIA_00827 or HBOKIJIA_01546 or HBOKIJIA_02231 or HBOKIJIA_02931 | -
CMP transport via diffusion (extracellular to periplasm) | cytidine 5'-monophosphate(2-) [extracellular space] ⇌ cytidine 5'-monophosphate(2-) [periplasm] | several | - | HBOKIJIA_00827 or HBOKIJIA_01546 or HBOKIJIA_02231 or HBOKIJIA_02931 | -
dUMP transport via diffusion (extracellular to periplasm) | dUMP(2-) [extracellular space] ⇌ dUMP(2-) [periplasm] | several | - | HBOKIJIA_00827 or HBOKIJIA_01546 or HBOKIJIA_02231 or HBOKIJIA_02931 | -
XMP transport via diffusion (extracellular to periplasm) | 5'-xanthylate(2-) [extracellular space] ⇌ 5'-xanthylate(2-) [periplasm] | several | - | HBOKIJIA_00827 or HBOKIJIA_01546 or HBOKIJIA_02231 or HBOKIJIA_02931 | -
formaldehyde transport via diffusion (extracellular to periplasm) | formaldehyde [extracellular space] ⇌ formaldehyde [periplasm] | several | - | HBOKIJIA_00827 or HBOKIJIA_01546 or HBOKIJIA_02231 or HBOKIJIA_02931 | -
copper (Cu+2) transport via diffusion (extracellular to periplasm) | copper(2+) [extracellular space] ⇌ copper(2+) [periplasm] | several | - | HBOKIJIA_02231 or HBOKIJIA_02931 or HBOKIJIA_00827 or HBOKIJIA_01546 | -
chloride (Cl-1) transport via diffusion (extracellular to periplasm) | chloride [extracellular space] ⇌ chloride [periplasm] | several | - | HBOKIJIA_00827 or HBOKIJIA_01546 or HBOKIJIA_02231 or HBOKIJIA_02931 | -
D-cysteine transport via diffusion (extracellular to periplasm) | D-cysteine zwitterion [extracellular space] ⇌ D-cysteine zwitterion [periplasm] | several | - | HBOKIJIA_00827 or HBOKIJIA_01546 or HBOKIJIA_02231 or HBOKIJIA_02931 | -
GMP transport via diffusion (extracellular to periplasm) | guanosine 5'-monophosphate(2-) [extracellular space] ⇌ guanosine 5'-monophosphate(2-) [periplasm] | several | - | HBOKIJIA_02931 or HBOKIJIA_00827 or HBOKIJIA_01546 or HBOKIJIA_02231 | -
IMP transport via diffusion (extracellular to periplasm) | IMP(2-) [extracellular space] ⇌ IMP(2-) [periplasm] | several | - | HBOKIJIA_00827 or HBOKIJIA_01546 or HBOKIJIA_02231 or HBOKIJIA_02931 | -
glycero-3-phospho-1-inositol transport via diffusion (extracellular to periplasm) | 1-(sn-glycero-3-O-phosphonato)-1D-myo-inositol [extracellular space] ⇌ 1-(sn-glycero-3-O-phosphonato)-1D-myo-inositol [periplasm] | several | - | HBOKIJIA_00827 or HBOKIJIA_01546 or HBOKIJIA_02231 or HBOKIJIA_02931 | -
glycerophoglycerol transport via diffusion (extracellular to periplasm) | sn-glycero-3-phosphoglycerol(1-) [extracellular space] ⇌ sn-glycero-3-phosphoglycerol(1-) [periplasm] | several | - | HBOKIJIA_00827 or HBOKIJIA_01546 or HBOKIJIA_02231 or HBOKIJIA_02931 | -
glycero-3-phosphoethanolamine transport via diffusion (extracellular to periplasm) | glycerophosphatidylethanolamine [extracellular space] ⇌ glycerophosphatidylethanolamine [periplasm] | several | - | HBOKIJIA_01546 or HBOKIJIA_02231 or HBOKIJIA_02931 or HBOKIJIA_00827 | -
glycero-3-phosphocholine transport via diffusion (extracellular to periplasm) | choline alfoscerate [extracellular space] ⇌ choline alfoscerate [periplasm] | several | - | HBOKIJIA_00827 or HBOKIJIA_01546 or HBOKIJIA_02231 or HBOKIJIA_02931 | -
UMP transport via diffusion (extracellular to periplasm) | uridine 5'-monophosphate(2-) [extracellular space] ⇌ uridine 5'-monophosphate(2-) [periplasm] | several | - | HBOKIJIA_01546 or HBOKIJIA_02231 or HBOKIJIA_02931 or HBOKIJIA_00827 | -
D-glucose 1-phosphate transport via diffusion | D-glucopyranose 1-phosphate(2-) [extracellular space] ⇌ D-glucopyranose 1-phosphate(2-) [periplasm] | several | - | HBOKIJIA_00827 or HBOKIJIA_01546 or HBOKIJIA_02231 or HBOKIJIA_02931 | -
shikimate transport via diffusion (extracellular to periplasm) | shikimate [extracellular space] ⇌ shikimate [periplasm] | several | - | HBOKIJIA_00827 or HBOKIJIA_01546 or HBOKIJIA_02231 or HBOKIJIA_02931 | -
Manganese (Mn+2) transport via diffusion (extracellular to periplasm) | manganese(2+) [extracellular space] ⇌ manganese(2+) [periplasm] | several | - | HBOKIJIA_00827 or HBOKIJIA_01546 or HBOKIJIA_02231 or HBOKIJIA_02931 | -
D-galactose 1-phosphate transport via diffusion (extracellular to periplasm) | alpha-D-galactose 1-phosphate(2-) [extracellular space] ⇌ alpha-D-galactose 1-phosphate(2-) [periplasm] | several | - | HBOKIJIA_00827 or HBOKIJIA_01546 or HBOKIJIA_02231 or HBOKIJIA_02931 | -
superoxide anion transport via diffusion (extracellular to periplasm) | superoxide [extracellular space] ⇌ superoxide [periplasm] | several | - | HBOKIJIA_02231 or HBOKIJIA_02931 or HBOKIJIA_00827 or HBOKIJIA_01546 | -
L-homoserine transport via diffusion (extracellular to periplasm) | L-homoserine [extracellular space] ⇌ L-homoserine [periplasm] | several | - | HBOKIJIA_00827 or HBOKIJIA_01546 or HBOKIJIA_02231 or HBOKIJIA_02931 | -
SO2 transport via diffusion (extracellular to periplasm) | sulfur dioxide [extracellular space] ⇌ sulfur dioxide [periplasm] | several | - | HBOKIJIA_00827 or HBOKIJIA_01546 or HBOKIJIA_02231 or HBOKIJIA_02931 | -
dAMP transport via diffusion (extracellular to periplasm) | 2'-deoxyadenosine 5'-monophosphate(2-) [extracellular space] ⇌ 2'-deoxyadenosine 5'-monophosphate(2-) [periplasm] | several | - | HBOKIJIA_00827 or HBOKIJIA_01546 or HBOKIJIA_02231 or HBOKIJIA_02931 | -
dCMP transport via diffusion (extracellular to periplasm) | 2'-deoxycytosine 5'-monophosphate(2-) [extracellular space] ⇌ 2'-deoxycytosine 5'-monophosphate(2-) [periplasm] | several | - | HBOKIJIA_00827 or HBOKIJIA_01546 or HBOKIJIA_02231 or HBOKIJIA_02931 | -
dGMP transport via diffusion (extracellular to periplasm) | 2'-deoxyguanosine 5'-monophosphate(2-) [extracellular space] ⇌ 2'-deoxyguanosine 5'-monophosphate(2-) [periplasm] | several | - | HBOKIJIA_00827 or HBOKIJIA_01546 or HBOKIJIA_02231 or HBOKIJIA_02931 | -
dTMP transport via diffusion (extracellular to periplasm) | dTMP(2-) [extracellular space] ⇌ dTMP(2-) [periplasm] | several | - | HBOKIJIA_00827 or HBOKIJIA_01546 or HBOKIJIA_02231 or HBOKIJIA_02931 | -
O-Acetyl-L-serine transport via diffusion (extracellular to periplasm) | O-acetyl-L-serine [extracellular space] ⇌ O-acetyl-L-serine [periplasm] | several | - | HBOKIJIA_02231 or HBOKIJIA_02931 or HBOKIJIA_00827 or HBOKIJIA_01546 | -
D-alanyl-D-alanine (DalaDala) transport via diffusion (extracellular to periplasm) | D-alanyl-D-alanine zwitterion [extracellular space] ⇌ D-alanyl-D-alanine zwitterion [periplasm] | several | - | HBOKIJIA_00827 or HBOKIJIA_01546 or HBOKIJIA_02231 or HBOKIJIA_02931 | -
Malate transport via diffusion (extracellular to periplasm) | (S)-malate(2-) [extracellular space] ⇌ (S)-malate(2-) [periplasm] | several | - | HBOKIJIA_00827 or HBOKIJIA_01546 or HBOKIJIA_02231 or HBOKIJIA_02931 | -
nitrate transport via diffusion (extracellular to periplasm) | nitrate [extracellular space] ⇌ nitrate [periplasm] | several | - | HBOKIJIA_02231 or HBOKIJIA_00827 or HBOKIJIA_01546 or HBOKIJIA_02931 | -
ribose transport via diffusion (extracellular to periplasm) | D-ribofuranose [extracellular space] ⇌ D-ribofuranose [periplasm] | several | - | HBOKIJIA_00827 or HBOKIJIA_01546 or HBOKIJIA_02231 or HBOKIJIA_02931 | -
Thiamine transport via diffusion (extracellular to periplasm) | thiamine(1+) [extracellular space] ⇌ thiamine(1+) [periplasm] | several | - | HBOKIJIA_00827 or HBOKIJIA_01546 or HBOKIJIA_02231 or HBOKIJIA_02931 | -
L-xylulose transport via diffusion (extracellular to periplasm) | L-xylulose [extracellular space] ⇌ L-xylulose [periplasm] | several | - | HBOKIJIA_00827 or HBOKIJIA_01546 or HBOKIJIA_02231 or HBOKIJIA_02931 | -
Allose transport via diffusion (extracellular to periplasm) | aldehydo-D-allose [extracellular space] ⇌ aldehydo-D-allose [periplasm] | several | - | HBOKIJIA_01546 or HBOKIJIA_00827 or HBOKIJIA_02231 or HBOKIJIA_02931 | -
dihydroxyphenylacetaldehyde transport via diffusion (extracellular to periplasm) | 3,4-dihydroxyphenylacetaldehyde [extracellular space] ⇌ 3,4-dihydroxyphenylacetaldehyde [periplasm] | several | - | HBOKIJIA_00827 or HBOKIJIA_01546 or HBOKIJIA_02231 or HBOKIJIA_02931 | -
L-proline transport via diffusion (extracellular to periplasm) | L-proline [extracellular space] ⇌ L-proline [periplasm] | several | - | HBOKIJIA_02231 or HBOKIJIA_02931 or HBOKIJIA_00827 or HBOKIJIA_01546 | -
guanosine transport via diffusion (extracellular to periplasm) | guanosine [extracellular space] ⇌ guanosine [periplasm] | several | - | HBOKIJIA_00827 or HBOKIJIA_01546 or HBOKIJIA_02231 or HBOKIJIA_02931 | -
D-sorbitol transport via diffusion (extracellular to periplasm) | D-glucitol [extracellular space] ⇌ D-glucitol [periplasm] | several | - | HBOKIJIA_00827 or HBOKIJIA_01546 or HBOKIJIA_02231 or HBOKIJIA_02931 | -
formate transport via diffusion (extracellular to periplasm) | formate [extracellular space] ⇌ formate [periplasm] | several | - | HBOKIJIA_00827 or HBOKIJIA_01546 or HBOKIJIA_02231 or HBOKIJIA_02931 | -
alpha-ketoglutarate transport via diffusion (extracellular to periplasm) | 2-oxoglutarate(2-) [extracellular space] ⇌ 2-oxoglutarate(2-) [periplasm] | several | - | HBOKIJIA_00827 or HBOKIJIA_01546 or HBOKIJIA_02231 or HBOKIJIA_02931 | -
allantoin transport via diffusion (extracellular to periplasm) | 1-(5-hydroxy-2-oxo-2,3-dihydroimidazol-4-yl)urea [extracellular space] ⇌ 1-(5-hydroxy-2-oxo-2,3-dihydroimidazol-4-yl)urea [periplasm] | several | - | HBOKIJIA_00827 or HBOKIJIA_01546 or HBOKIJIA_02231 or HBOKIJIA_02931 | -
L-asparagine transport via diffusion (extracellular to periplasm) | L-asparagine [extracellular space] ⇌ L-asparagine [periplasm] | several | - | HBOKIJIA_00827 or HBOKIJIA_01546 or HBOKIJIA_02231 or HBOKIJIA_02931 | -
propanal transport via diffusion (extracellular to periplasm) | propanal [extracellular space] ⇌ propanal [periplasm] | several | - | HBOKIJIA_00827 or HBOKIJIA_01546 or HBOKIJIA_02231 or HBOKIJIA_02931 | -
calcium (Ca+2) transport via diffusion (extracellular to periplasm) | calcium(2+) [extracellular space] ⇌ calcium(2+) [periplasm] | several | 3.6.3.8 | HBOKIJIA_00827 or HBOKIJIA_01546 or HBOKIJIA_02231 or HBOKIJIA_02931 | -
copper (Cu+1) transport via diffusion (extracellular to periplasm) | copper(1+) [extracellular space] ⇌ copper(1+) [periplasm] | several | - | HBOKIJIA_00827 or HBOKIJIA_01546 or HBOKIJIA_02231 or HBOKIJIA_02931 | -
(R)-Propane-1,2-diol transport via diffusion (extracellular to periplasm) | (R)-propane-1,2-diol [extracellular space] ⇌ (R)-propane-1,2-diol [periplasm] | several | - | HBOKIJIA_00827 or HBOKIJIA_01546 or HBOKIJIA_02231 or HBOKIJIA_02931 | -
L-Prolinylglycine transport via diffusion (extracellular to periplasm) | L-prolinylglycine zwitterion [extracellular space] ⇌ L-prolinylglycine zwitterion [periplasm] | several | - | HBOKIJIA_00827 or HBOKIJIA_01546 or HBOKIJIA_02231 or HBOKIJIA_02931 | -
fructose 6-phosphate transport via diffusion (extracellular to periplasm) | beta-D-fructofuranose 6-phosphate(2-) [extracellular space] ⇌ beta-D-fructofuranose 6-phosphate(2-) [periplasm] | several | - | HBOKIJIA_00827 or HBOKIJIA_01546 or HBOKIJIA_02231 or HBOKIJIA_02931 | -
D-glucosamine 6-phosphate transport via diffusion (extracellular to periplasm) | alpha-D-glucosamine 6-phosphate(1-) [extracellular space] ⇌ alpha-D-glucosamine 6-phosphate(1-) [periplasm] | several | - | HBOKIJIA_00827 or HBOKIJIA_01546 or HBOKIJIA_02231 or HBOKIJIA_02931 | -
L-Cysteinylglycine transport via diffusion (extracellular to periplasm) | L-cysteinylglycine zwitterion [extracellular space] ⇌ L-cysteinylglycine zwitterion [periplasm] | several | - | HBOKIJIA_00827 or HBOKIJIA_01546 or HBOKIJIA_02231 or HBOKIJIA_02931 | -
glutathione (ox) transport via diffusion (extracellular to periplasm) | glutathione disulfide(2-) [extracellular space] ⇌ glutathione disulfide(2-) [periplasm] | several | - | HBOKIJIA_00827 or HBOKIJIA_01546 or HBOKIJIA_02231 or HBOKIJIA_02931 | -
glutathione transport via diffusion (extracellular to periplasm) | glutathionate(1-) [extracellular space] ⇌ glutathionate(1-) [periplasm] | several | - | HBOKIJIA_00827 or HBOKIJIA_01546 or HBOKIJIA_02231 or HBOKIJIA_02931 | -
L-galactonate transport via diffusion (extracellular to periplasm) | L-galactonate [extracellular space] ⇌ L-galactonate [periplasm] | several | - | HBOKIJIA_02931 or HBOKIJIA_02231 or HBOKIJIA_01546 or HBOKIJIA_00827 | -
D-Malate transport via diffusion (extracellular to periplasm) | (R)-malate(2-) [extracellular space] ⇌ (R)-malate(2-) [periplasm] | several | - | HBOKIJIA_02231 or HBOKIJIA_02931 or HBOKIJIA_00827 or HBOKIJIA_01546 | -
Orotate transport via diffusion (extracellular to periplasm) | orotate [extracellular space] ⇌ orotate [periplasm] | several | - | HBOKIJIA_02231 or HBOKIJIA_01546 or HBOKIJIA_02931 or HBOKIJIA_00827 | -
5-Dehydro-D-gluconate transport via diffusion (extracellular to periplasm) | 5-dehydro-D-gluconate [extracellular space] ⇌ 5-dehydro-D-gluconate [periplasm] | several | - | HBOKIJIA_02231 or HBOKIJIA_00827 or HBOKIJIA_01546 or HBOKIJIA_02931 | -
tungstate transport via diffusion (extracellular to periplasm) | tungstate [extracellular space] ⇌ tungstate [periplasm] | several | - | HBOKIJIA_01546 or HBOKIJIA_02931 or HBOKIJIA_02231 or HBOKIJIA_00827 | -
5-Methylthio-D-ribose transport via proton diffusion (extracellular to periplasm) | S-methyl-5-thio-D-ribofuranose [extracellular space] ⇌ S-methyl-5-thio-D-ribofuranose [periplasm] | several | - | HBOKIJIA_02231 or HBOKIJIA_01546 or HBOKIJIA_02931 or HBOKIJIA_00827 | -
propionate transport via diffusion | propionate [extracellular space] ⇌ propionate [periplasm] | several | - | HBOKIJIA_00827 or HBOKIJIA_02231 or HBOKIJIA_01546 or HBOKIJIA_02931 | -
psicoselysine transporter via diffusion (extracellular) | psicosyllysine(1+) [extracellular space] ⇌ psicosyllysine(1+) [periplasm] | several | - | HBOKIJIA_01546 or HBOKIJIA_02931 or HBOKIJIA_02231 or HBOKIJIA_00827 | -
thymine transport via diffusion (extracellular to periplasm) | thymine [extracellular space] ⇌ thymine [periplasm] | several | - | HBOKIJIA_00827 or HBOKIJIA_02231 or HBOKIJIA_02931 or HBOKIJIA_01546 | -
L-alanyl-D-glutamate transport via diffusion (extracellular to periplasm) | L-alanyl-D-glutamate(1-) [extracellular space] ⇌ L-alanyl-D-glutamate(1-) [periplasm] | several | - | HBOKIJIA_02931 or HBOKIJIA_02231 or HBOKIJIA_00827 or HBOKIJIA_01546 | -
3-hydroxypropionate transport via diffusion (extracellular to periplasm) | 3-hydroxypropionate [extracellular space] ⇌ 3-hydroxypropionate [periplasm] | several | - | HBOKIJIA_02231 or HBOKIJIA_01546 or HBOKIJIA_02931 or HBOKIJIA_00827 | -
Minocycline transport via diffusion (extracellular to periplasm) | minocycline zwitterion [extracellular space] ⇌ minocycline zwitterion [periplasm] | several | - | HBOKIJIA_02231 or HBOKIJIA_00827 or HBOKIJIA_01546 or HBOKIJIA_02931 | -
Doxorubicin transport via diffusion (extracellular to periplasm) | doxorubicin [extracellular space] ⇌ doxorubicin [periplasm] | several | - | HBOKIJIA_01546 or HBOKIJIA_02931 or HBOKIJIA_02231 or HBOKIJIA_00827 | -
selenate transport via diffusion (extracellular to periplasm) | selenate [extracellular space] ⇌ selenate [periplasm] | several | - | HBOKIJIA_02231 or HBOKIJIA_01546 or HBOKIJIA_02931 or HBOKIJIA_00827 | -
Methanol transport via diffusion (extracellular to periplasm) | methanol [extracellular space] ⇌ methanol [periplasm] | several | - | HBOKIJIA_01546 or HBOKIJIA_02231 or HBOKIJIA_02931 or HBOKIJIA_00827 | -
Tetracycline transport via diffusion (extracellular to periplasm) | tetracycline zwitterion [extracellular space] ⇌ tetracycline zwitterion [periplasm] | several | - | HBOKIJIA_01546 or HBOKIJIA_00827 or HBOKIJIA_02231 or HBOKIJIA_02931 | -
Chloramphenicol transport via diffusion (extracellular to periplasm) | chloramphenicol [extracellular space] ⇌ chloramphenicol [periplasm] | several | - | HBOKIJIA_02931 or HBOKIJIA_01546 or HBOKIJIA_02231 or HBOKIJIA_00827 | -
L-alanyl-L-glutamate transport via diffusion (extracellular to periplasm) | L-alanyl-L-glutamate(1-) [extracellular space] ⇌ L-alanyl-L-glutamate(1-) [periplasm] | several | - | HBOKIJIA_02231 or HBOKIJIA_00827 or HBOKIJIA_01546 or HBOKIJIA_02931 | -
selenite transport via diffusion (extracellular to periplasm) | selenite(2-) [extracellular space] ⇌ selenite(2-) [periplasm] | several | - | HBOKIJIA_02231 or HBOKIJIA_01546 or HBOKIJIA_02931 or HBOKIJIA_00827 | -
D-tartrate transport via diffusion (extracellular to periplasm) | D-tartrate(2-) [extracellular space] ⇌ D-tartrate(2-) [periplasm] | several | - | HBOKIJIA_02231 or HBOKIJIA_02931 or HBOKIJIA_00827 or HBOKIJIA_01546 | -
Biotin transport via diffusion (extracellular to periplasm) | biotinate [extracellular space] ⇌ biotinate [periplasm] | several | - | HBOKIJIA_02931 or HBOKIJIA_02231 or HBOKIJIA_00827 or HBOKIJIA_01546 | -
arbutin transport via diffusion (extracellular to periplasm) | hydroquinone O-beta-D-glucopyranoside [extracellular space] → hydroquinone O-beta-D-glucopyranoside [periplasm] | several | - | HBOKIJIA_02931 or HBOKIJIA_01546 or HBOKIJIA_02231 or HBOKIJIA_00827 | -
pyridoxal transport via diffusion (extracellular) | pyridoxal [extracellular space] ⇌ pyridoxal [periplasm] | several | - | HBOKIJIA_02931 or HBOKIJIA_01546 or HBOKIJIA_02231 or HBOKIJIA_00827 | -
pyridoxine transport via diffusion (extracellular) | pyridoxine [extracellular space] ⇌ pyridoxine [periplasm] | several | - | HBOKIJIA_02931 or HBOKIJIA_01546 or HBOKIJIA_02231 or HBOKIJIA_00827 | -
D-xylonate transport via diffusion (extracellular) | D-xylonate [extracellular space] ⇌ D-xylonate [periplasm] | several | - | HBOKIJIA_02231 or HBOKIJIA_01546 or HBOKIJIA_02931 | -
pyridoxamine transport via diffusion (extracellular) | pyridoxaminium(1+) [extracellular space] ⇌ pyridoxaminium(1+) [periplasm] | several | - | HBOKIJIA_02931 or HBOKIJIA_01546 or HBOKIJIA_02231 or HBOKIJIA_00827 | -
Pseudouridine transport via diffusion (extracellular to periplasm) | pseudouridine [extracellular space] ⇌ pseudouridine [periplasm] | several | - | HBOKIJIA_01546 or HBOKIJIA_02231 or HBOKIJIA_02931 or HBOKIJIA_00827 | -
chitobiose transport via diffusion (extracellular to periplasm) | N,N'-diacetylchitobiose [extracellular space] ⇌ N,N'-diacetylchitobiose [periplasm] | several | - | HBOKIJIA_02931 or HBOKIJIA_01546 or HBOKIJIA_02231 or HBOKIJIA_00827 or HBOKIJIA_01227 | -
D-carnitine transport via diffusion (extracellular to periplasm) | (S)-carnitine [extracellular space] ⇌ (S)-carnitine [periplasm] | several | - | HBOKIJIA_02231 or HBOKIJIA_02931 or HBOKIJIA_00827 or HBOKIJIA_01546 | -
Cellobiose transport via diffusion (extracellular to periplasm) | cellobiose [extracellular space] ⇌ cellobiose [periplasm] | several | - | HBOKIJIA_00827 or HBOKIJIA_02231 or HBOKIJIA_01546 or HBOKIJIA_02931 | -
uric acid transport | 7H-purine-2,6,8-triol [extracellular space] ⇌ 7H-purine-2,6,8-triol [periplasm] | several | - | HBOKIJIA_02931 or HBOKIJIA_00827 or HBOKIJIA_01546 or HBOKIJIA_02231 | -
Fluoride transport via diffusion | fluoride [periplasm] ⇌ fluoride [extracellular space] | several | - | HBOKIJIA_00827 or HBOKIJIA_01546 or HBOKIJIA_02931 or HBOKIJIA_02231 | -
L cystine transport via diffusion extracellular to periplasm | L-cystine [extracellular space] ⇌ L-cystine [periplasm] | several | - | HBOKIJIA_01546 or HBOKIJIA_00827 or HBOKIJIA_02231 or HBOKIJIA_02931 | -
Quinate transport via diffusion (extracellular to periplasm) | (-)-quinic acid [extracellular space] ⇌ (-)-quinic acid [periplasm] | several | - | HBOKIJIA_02931 or HBOKIJIA_02231 or HBOKIJIA_00827 or HBOKIJIA_01546 | -